Tyrosine metabolism in an organism or community that the file does not name
Subsystem of Brucella_SEED_model (jotech/gapseq), a genome-scale metabolic model of an organism or community that the file does not name. It holds 6 reactions and 9 genes.
The model file names no subsystems; reactions are grouped by the subsystem or pathway that their identifiers have in BiGG, VMH, KEGG or MetaCyc, so a group may be only a fragment of its pathway.

1. rxn01203, EC 4.1.2.-
   2,4-Dihydroxyhept-2-enedioate → Pyruvate + 4-Oxobutanoate  (cytosol_0)
   Genes: fig|6666666.289771.peg.2935

2. rxn02883, EC 4.2.1.-
   2,4-Dihydroxyhept-2-enedioate → H2O + 2-Oxohept-3-enedioate  (cytosol_0)
   Genes: fig|6666666.289771.peg.2934

3. 5-Oxopent-3-ene-1,2,5-tricarboxylate carboxy-lyase, EC 4.1.1.68
   H+ + 5-Carboxy-2-oxohept-3-enedioate → CO2 + 2-Hydroxyhepta-2,4-dienedioate  (cytosol_0)
   Genes: fig|6666666.289771.peg.2933 or fig|6666666.289771.peg.5193

4. rxn02885, EC 5.3.2.M1, 5.3.3.-
   2-Hydroxyhepta-2,4-dienedioate → 2-Oxohept-3-enedioate  (cytosol_0)
   Genes: fig|6666666.289771.peg.2933

5. 3,4-Dihydroxyphenylethyleneglycol:NAD+ oxidoreductase, EC 1.1.1.1
   NAD + 3,4-Dihydroxyphenylethyleneglycol ⇌ NADH + H+ + 3,4-Dihydroxymandelaldehyde  (cytosol_0)
   Genes: fig|6666666.289771.peg.4808 or fig|6666666.289771.peg.4214 or fig|6666666.289771.peg.1125 or fig|6666666.289771.peg.224 or fig|6666666.289771.peg.3908

6. L tyrosine phenol lyase deaminating pyruvate forming, EC 4.1.99.2
   L-Tyrosine + H2O → Phenol + NH3 + Pyruvate  (cytosol_0)
   Genes: unknown gene